One subsystem of AGORA2 Bacillus mycoides BtB2 4, a genome-scale metabolic model of Bacillus mycoides BtB2 4, version 2.01: 13 reactions and 20 genes.

1. Acetyl Coenzyme A C-Acetyltransferase, EC 2.3.1.9
   2 Acetyl-CoA ⇌ Acetoacetyl-CoA + CoA  (cytosol)
   Genes: Bacillus_mycoides_BtB2_4__.RAST.CDS.5281 or (Bacillus_mycoides_BtB2_4__.RAST.CDS.4942 or Bacillus_mycoides_BtB2_4__.RAST.CDS.3465 or Bacillus_mycoides_BtB2_4__.RAST.CDS.3961) or (Bacillus_mycoides_BtB2_4__.RAST.CDS.4942 or Bacillus_mycoides_BtB2_4__.RAST.CDS.3465 or Bacillus_mycoides_BtB2_4__.RAST.CDS.3961)

2. anthranilate synthase, EC 4.1.3.27
   chorismate + L-glutamine → anthranilate + L-glutamate + H+ + Pyruvate  (cytosol)
   Genes: 1053197.3.1077_1.peg or 1053197.3.1078_2.peg

3. anthranilate phosphoribosyltransferase, EC 2.4.2.18
   anthranilate + 5-Phospho-alpha-D-ribose 1-diphosphate → Diphosphate + N-(5-Phospho-D-ribosyl)anthranilate  (cytosol)
   Genes: 1053197.3.1079_5.peg

4. phosphoribosylanthranilate isomerase, EC 5.3.1.24
   N-(5-Phospho-D-ribosyl)anthranilate ⇌ 1-(2-Carboxyphenylamino)-1-deoxy-D-ribulose 5-phosphate  (cytosol)
   Genes: 1053197.3.1081_6.peg

5. indole-3-glycerol-phosphate synthase, EC 4.1.1.48
   1-(2-Carboxyphenylamino)-1-deoxy-D-ribulose 5-phosphate + H+ → C-(3-Indolyl)-glycerol 3-phosphate + CO2 + H2O  (cytosol)
   Genes: 1053197.3.1080_9.peg

6. tryptophan synthase (indoleglycerol phosphate), EC 4.2.1.20
   C-(3-Indolyl)-glycerol 3-phosphate + L-serine → Glyceraldehyde 3-phosphate + H2O + L-tryptophan  (cytosol)
   Genes: 1053197.3.1082_11.peg or 1053197.3.1083_10.peg

7. (1S,2R)-1-C-(indol-3-yl)glycerol 3-phosphate, EC 4.2.1.20
   C-(3-Indolyl)-glycerol 3-phosphate ⇌ Glyceraldehyde 3-phosphate + Indole  (cytosol)
   Genes: Bacillus_mycoides_BtB2_4__.RAST.CDS.1095 and Bacillus_mycoides_BtB2_4__.RAST.CDS.1094

8. tryptophan synthase (indole), EC 4.2.1.122, 4.2.1.20
   Indole + L-serine → H2O + L-tryptophan  (cytosol)
   Genes: Bacillus_mycoides_BtB2_4__.RAST.CDS.1095 and Bacillus_mycoides_BtB2_4__.RAST.CDS.1094

9. Tryptophan 2-monooxygenase, EC 1.13.12.3
   O2 + L-tryptophan → CO2 + H2O + Indole-3-acetamide  (cytosol)
   Genes: Bacillus_mycoides_BtB2_4__.RAST.CDS.1763 or Bacillus_mycoides_BtB2_4__.RAST.CDS.1858

10. L-Tryptophan:Oxygen 2, 3-Oxidoreductase (Decyclizing), EC 1.13.11.11, 1.13.11.52
   O2 + L-tryptophan → N-formyl-L-kynurenine  (cytosol)
   Genes: Bacillus_mycoides_BtB2_4__.RAST.CDS.2600

11. N-Formyl-L-Kynurenine Amidohydrolase, EC 3.5.1.9
   N-formyl-L-kynurenine + H2O → L-kynurenine + Formate + H+  (cytosol)
   Genes: Bacillus_mycoides_BtB2_4__.RAST.CDS.2601

12. anthranilate synthase 2, EC 4.1.3.27
   chorismate + Ammonium → anthranilate + H2O + H+ + Pyruvate  (cytosol)
   Genes: Bacillus_mycoides_BtB2_4__.RAST.CDS.1090 and Bacillus_mycoides_BtB2_4__.RAST.CDS.1089

13. 3-Hydroxy-L-Kynurenine Hydrolase, EC 3.7.1.3
   H2O + 3-hydroxy-L-kynurenine → 3-hydroxyanthranilate + L-alanine  (cytosol)
   Genes: Bacillus_mycoides_BtB2_4__.RAST.CDS.2602

Subsystem: Tryptophan metabolism